Glycerophospholipid metabolism in Staphylococcus capitis
Subsystem of 29388.0 (lanl/friendlyNets), a genome-scale metabolic model of Staphylococcus capitis. It holds 6 reactions and 5 genes.
The model file names no subsystems; reactions are grouped by the subsystem or pathway that their identifiers have in BiGG, VMH, KEGG or MetaCyc, so a group may be only a fragment of its pathway.

- Glycerophosphocholine + H2O => Choline + H+ + Glycerol-3-phosphate in the cytosol. sn-Glycero-3-phosphocholine glycerophosphohydrolase (EC 3.1.4.2, 3.1.4.46), encoded by WP_049390914.1 or WP_016898234.1.
- NADP + Glycerol-3-phosphate <=> NADPH + H+ + Glycerone-phosphate in the cytosol. sn-Glycerol-3-phosphate:NADP+ 2-oxidoreductase (EC 1.1.1.94), encoded by WP_267263336.1.
- NAD + Glycerol-3-phosphate <=> NADH + H+ + Glycerone-phosphate in the cytosol. sn-Glycerol-3-phosphate:NAD+ 2-oxidoreductase (EC 1.1.1.8, 1.1.1.94), encoded by WP_267263336.1.
- FAD + H+ + Glycerol-3-phosphate <=> Glycerone-phosphate + FADH2 in the cytosol. sn-Glycerol-3-phosphate:(acceptor) 2-oxidoreductase (EC 1.1.5.3, 1.1.99.5), encoded by WP_002453131.1.
- CTP + Glycerol-3-phosphate => PPi + CDPglycerol in the cytosol. CTP:sn-glycerol-3-phosphate cytidylyltransferase (EC 2.7.7.39), encoded by WP_002441318.1.
- H2O + Glycerophosphoethanolamine => Aminoethanol + H+ + Glycerol-3-phosphate in the cytosol. sn-Glycero-3-phosphoethanolamine glycerophosphohydrolase (EC 3.1.4.2, 3.1.4.46), encoded by WP_049390914.1 or WP_016898234.1.

Genes: WP_267263336.1, WP_049390914.1, WP_016898234.1, WP_002453131.1, WP_002441318.1